inosine-5'-phosphate biosynthesis III in an organism or community that the file does not name
Subsystem of C_beijerinckii_791 (DriesClose/Validation-PaRMMoSaHN), a genome-scale metabolic model of an organism or community that the file does not name. It holds 6 reactions and 5 genes.

- Adenylosuccinate <=> AMP + Fumarate in the cytosol. N6-(1,2-dicarboxyethyl)AMP AMP-lyase (fumarate-forming) (EC 4.3.2.2), encoded by HFBJIN_06850. KEGG R01083; MetaNetX MNXR95493.
- SAICAR <=> H+ + Fumarate + AICAR in the cytosol. 1-(5'-Phosphoribosyl)-5-amino-4-(N-succinocarboxamide)-imidazole AMP-lyase (EC 4.3.2.2), encoded by HFBJIN_06850. MetaNetX MNXR95494.
- H2O + IMP <=> FAICAR in the cytosol. IMP 1,2-hydrolase (decyclizing) (EC 3.5.4.10), encoded by HFBJIN_05740. KEGG R01127; MetaNetX MNXR100783.
- 5-phosphoribosyl-5-carboxyaminoimidazole <=> 5'-Phosphoribosyl-4-carboxy-5-aminoimidazole in the cytosol. 5-carboxyamino-1-(5-phospho-D-ribosyl)imidazole carboxymutase (EC 5.4.99.18), encoded by HFBJIN_05715. KEGG R07405; MetaNetX MNXR95645.
- ATP + L-Aspartate + 5'-Phosphoribosyl-4-carboxy-5-aminoimidazole => Phosphate + H+ + ADP + SAICAR in the cytosol. 1-(5-Phosphoribosyl)-5-amino-4-carboxyimidazole:L-aspartate ligase (ADP-forming) (EC 6.3.2.6), encoded by HFBJIN_05720. MetaNetX MNXR103158.
- ATP + H2CO3 + AIR => Phosphate + H+ + ADP + 5'-Phosphoribosyl-4-carboxy-5-aminoimidazole in the cytosol. NCAIR synthetase and NCAIR mutase, encoded by HFBJIN_03070.